Pyruvate metabolism - Bifidobacterium breve UCC2003
KEGG pathway bbru00620
Organism: Bifidobacterium breve UCC2003 (Prokaryotes > Bacteria > Actinomycetota > Bifidobacterium)
Derived from the reference map by orthology, which does not show that the pathway is active here.
Class: Metabolism > Carbohydrate metabolism

[Phosphate acetyltransferase-acetate kinase pathway, acetyl-CoA => acetate (module M00579, complete in this genome)]
(1) Acetyl-CoA <=> Acetyl phosphate. Acetyl-CoA + Orthophosphate <=> CoA + Acetyl phosphate (R00230, EC 2.3.1.8). Catalysed by phosphate acetyltransferase: pta (Bbr_0772).
(2) Acetyl phosphate <=> Acetate. ATP + Acetate <=> ADP + Acetyl phosphate (R00315, EC 2.7.2.1). Catalysed by acetate kinase: ack (Bbr_0771).

[Further reactions]
  Enzyme N6-(dihydrolipoyl)lysine <=> Enzyme N6-(lipoyl)lysine. Enzyme N6-(dihydrolipoyl)lysine + NAD+ <=> Enzyme N6-(lipoyl)lysine + NADH + H+ (R07618, EC 1.8.1.4). Catalysed by dihydrolipoyl dehydrogenase: pdhD (Bbr_0672).
  Phosphoenolpyruvate => Oxaloacetate. Orthophosphate + Oxaloacetate <=> H2O + Phosphoenolpyruvate + CO2 (R00345, EC 4.1.1.31). Catalysed by phosphoenolpyruvate carboxylase: ppc (Bbr_0052).
  Phosphoenolpyruvate => Pyruvate. ATP + Pyruvate <=> ADP + Phosphoenolpyruvate (R00200, EC 2.7.1.40). Catalysed by pyruvate kinase: pyk (Bbr_0757).
  Acetyl phosphate => Acetate. Acetyl phosphate + H2O <=> Acetate + Orthophosphate (R00317, EC 3.6.1.7). Catalysed by acylphosphatase: acyP (Bbr_1286).
  Acetyl-CoA + Formate <=> Pyruvate. Acetyl-CoA + Formate <=> CoA + Pyruvate (R00212, EC 2.3.1.54). Catalysed by formate C-acetyltransferase: pfl (Bbr_0787).
  Acetyl-CoA => Malonyl-CoA. ATP + Acetyl-CoA + HCO3- <=> ADP + Orthophosphate + Malonyl-CoA (R00742, EC 6.4.1.2). Catalysed by acetyl-CoA/propionyl-CoA/long-chain acyl-CoA carboxylase, biotin carboxylase, biotin carboxyl carrier protein: accC (Bbr_1721).
  Acetyl-CoA => alpha-Isopropylmalate. alpha-Isopropylmalate + CoA <=> Acetyl-CoA + 3-Methyl-2-oxobutanoic acid + H2O (R01213, EC 2.3.3.13). Catalysed by 2-isopropylmalate synthase: leuA (Bbr_0175).
  Phosphoenolpyruvate => Pyruvate. Nucleoside triphosphate + Pyruvate <=> NDP + Phosphoenolpyruvate (R02320, EC 2.7.1.40). Catalysed by pyruvate kinase: pyk.
  (S)-Lactate <=> Pyruvate. (S)-Lactate + NAD+ <=> Pyruvate + NADH + H+ (R00703, EC 1.1.1.27). Catalysed by L-lactate dehydrogenase: ldh1 (Bbr_0997), ldh2 (Bbr_1273).
  Acetaldehyde <=> Acetyl-CoA. Acetaldehyde + CoA + NAD+ <=> Acetyl-CoA + NADH + H+ (R00228, EC 1.2.1.10). Catalysed by acetaldehyde dehydrogenase / alcohol dehydrogenase: adh2 (Bbr_1645).
  Acetaldehyde <=> Acetate. Acetaldehyde + NAD+ + H2O <=> Acetate + NADH + H+ (R00710, EC 1.2.1.3). Catalysed by aldehyde dehydrogenase (NAD+): aldH (Bbr_0581).
  Ethanol <=> Acetaldehyde. Ethanol + NAD+ <=> Acetaldehyde + NADH + H+ (R00754, EC 1.1.1.1). Catalysed by acetaldehyde dehydrogenase / alcohol dehydrogenase: adh2.

[Modules complete in this genome]
  Phosphate acetyltransferase-acetate kinase pathway, acetyl-CoA => acetate (M00579)
